KBase model GCF_000017045.1: Phenylalanine metabolism
Organism: Clostridium botulinum A str. Hall
4 reactions and 8 genes.
The model file names no subsystems; reactions are grouped by the subsystem or pathway that their identifiers have in BiGG, VMH, KEGG or MetaCyc, so a group may be only a fragment of its pathway.

reaction | equation | compartment | EC | gene rule | PMID
2-phenylacetamide amidohydrolase | H2O + H+ + 2-Phenylacetamide ⇌ NH3 + PACT | cytosol | 3.5.1.4 | CLC_1763 | -
acetaldehyde:NAD+ oxidoreductase (CoA-acetylating) | NAD + CoA + Acetaldehyde ⇌ NADH + Acetyl-CoA + H+ | cytosol | 1.2.1.10 | CLC_2050 and CLC_0403 and CLC_2061 | -
L-phenylalanine carboxy-lyase (phenylethylamine-forming) | L-Phenylalanine + H+ → CO2 + Phenethylamine | cytosol | 4.1.1.28, 4.1.1.53 | CLC_0299 | -
L-Phenylalanine:2-oxoglutarate aminotransferase | 2-Oxoglutarate + L-Phenylalanine ⇌ L-Glutamate + Phenylpyruvate | cytosol | 2.6.1.1, 2.6.1.5, 2.6.1.57 | CLC_1067 or CLC_1602 or CLC_1744 | -

Genes: CLC_1763, CLC_2050, CLC_0403, CLC_2061, CLC_0299, CLC_1067, CLC_1602, CLC_1744